One subsystem of EMBL GEMs Campylobacter fetus subsp fetus RC11, a genome-scale metabolic model of Campylobacter fetus subsp fetus RC11: 7 reactions and 6 genes.
The model file names no subsystems; reactions are grouped by the subsystem or pathway that their identifiers have in BiGG, VMH, KEGG or MetaCyc, so a group may be only a fragment of its pathway.

1. Alanine racemase, EC 5.1.1.1
   L-Alanine ⇌ D-Alanine  (cytosol)
   Genes: WP_075531914.1

2. L-alanine transaminase, EC 2.6.1.2
   2-Oxoglutarate + L-Alanine ⇌ L-Glutamate + Pyruvate  (cytosol)
   Genes: WP_075493804.1

3. Aspartate transaminase, EC 2.6.1.1
   2-Oxoglutarate + L-Aspartate ⇌ L-Glutamate + Oxaloacetate  (cytosol)
   Genes: WP_075494636.1

4. L-asparaginase, EC 3.5.1.38
   L-Asparagine + H2O → L-Aspartate + Ammonium  (periplasm)
   Genes: WP_075531854.1

5. L-asparaginase, EC 3.5.1.38
   L-Asparagine + H2O → L-Aspartate + Ammonium  (cytosol)
   Genes: WP_075531516.1 or WP_075531854.1

6. Asparagine synthetase, EC 6.3.1.1
   L-Aspartate + ATP + Ammonium → AMP + L-Asparagine + H+ + Diphosphate  (cytosol)
   Genes: WP_075531854.1

7. L-aspartase, EC 4.3.1.1
   L-Aspartate → Fumarate + Ammonium  (cytosol)
   Genes: WP_075492962.1

Genes: WP_075531914.1, WP_075493804.1, WP_075531516.1, WP_075531854.1, WP_075492962.1, WP_075494636.1

Subsystem: Alanine and Aspartate Metabolism